Cysteine and methionine metabolism in Limosilactobacillus reuteri
Subsystem of Lactobacillus reuteri strain 105i (Tjmoutinho/Lactobacillus), a genome-scale metabolic model of Limosilactobacillus reuteri. It holds 10 reactions and 13 genes.
The model file names no subsystems; reactions are grouped by the subsystem or pathway that their identifiers have in BiGG, VMH, KEGG or MetaCyc, so a group may be only a fragment of its pathway.

1. Methylthioadenosine methylthioribohydrolase, EC 3.2.2.16, 3.2.2.9
   H2O + 5-Methylthioadenosine <-> Adenine + 5-Methylthio-D-ribose  (cytosol)
   Genes: 1598_._341_._peg_._2003 and 1598_._341_._peg_._2003

2. S-Adenosyl-L-homocysteine homocysteinylribohydrolase, EC 3.2.2.9
   H2O + S-Adenosyl-homocysteine <-> Adenine + S-Ribosylhomocysteine  (cytosol)
   Genes: 1598_._341_._peg_._2003 and 1598_._341_._peg_._2003

3. 3-Mercaptolactate:NAD+ oxidoreductase, EC 1.1.1.27
   NAD + 3-Mercaptolactate <-> NADH + H+ + Mercaptopyruvate  (cytosol)
   Genes: 1598_._341_._peg_._1771 or 1598_._341_._peg_._2085 or 1598_._341_._peg_._393 or 1598_._341_._peg_._859 or 1598_._341_._peg_._932

4. 2-keto-4-methylthiobutyrate transamination, EC 2.6.1.5, 2.6.1.57
   L-Glutamate + 4-methylthio 2-oxobutyrate <-> 2-Oxoglutarate + L-Methionine  (cytosol)
   Genes: 1598_._341_._peg_._131

5. 5-Methyltetrahydropteroyltri-L-glutamate:L-homocysteine S-methyltransferase, EC 2.1.1.14
   Homocysteine + 5-Methyltetrahydropteroyltri-L-glutamate <-> L-Methionine + Tetrahydropteroyltri-L-glutamate  (cytosol)
   Genes: 1598_._341_._peg_._1391

6. ATP:L-methionine S-adenosyltransferase, EC 2.5.1.6
   H2O + ATP + L-Methionine -> Phosphate + PPi + S-Adenosyl-L-methionine + H+  (cytosol)
   Genes: 1598_._341_._peg_._883

7. S-Adenosyl-L-homocysteine hydrolase, EC 3.3.1.1
   H2O + S-Adenosyl-homocysteine <-> Homocysteine + Adenosine  (cytosol)
   Genes: 1598_._341_._peg_._249

8. Succinyl-CoA:L-homoserine O-succinyltransferase, EC 2.3.1.46
   Succinyl-CoA + L-Homoserine -> CoA + O-Succinyl-L-homoserine  (cytosol)
   Genes: 1598_._341_._peg_._1255

9. O3-acetyl-L-serine:hydrogen-sulfide 2-amino-2-carboxyethyltransferase, EC 2.5.1.47, 2.5.1.65
   H2S + O-Acetyl-L-serine -> Acetate + L-Cysteine  (cytosol)
   Genes: 1598_._341_._peg_._1254

10. L-Cysteine hydrogen-sulfide-lyase (deaminating; pyruvate-forming), EC 4.1.99.1, 4.4.1.1, 4.4.1.28
   H2O + L-Cysteine -> NH3 + Pyruvate + H+ + H2S  (cytosol)
   Genes: 1598_._341_._peg_._570